SRR9220567.asm1 (Gibbons-Lab/2021_microbiome_course_data): Nucleotides
Organism: an organism or community that the file does not name
7 reactions and 7 genes.
The model file names no subsystems; reactions are grouped by the subsystem or pathway that their identifiers have in BiGG, VMH, KEGG or MetaCyc, so a group may be only a fragment of its pathway.

1. Adenylate kinase (d form) (ADKd)
   DAMP + DATP <-> 2 DADP  (cytosol)
   Genes: k141_83_99

2. 3'-Phospho-5'-adenylyl sulfate 3'-phosphohydrolase (BPNT2), EC 3.1.3.7
   H2O + 3'-Phosphoadenylyl sulfate -> Adenosine 5'-phosphosulfate + Phosphate  (cytosol)
   Genes: k141_486_86

3. Adenylate kinase (CPK1)
   CMP + CTP <-> 2 CDP  (cytosol)
   Genes: k141_83_99

4. Adenylate kinase (CYTK2_1)
   CTP + DCMP <-> CDP + DCDP  (cytosol)
   Genes: k141_83_99

5. Nucleoside-diphosphatase (dUDP) (NDP8), EC 3.6.1.23
   DUDP + H2O -> DUMP + H+ + Phosphate  (cytosol)
   Genes: k141_417_46

6. Nucleoside-diphosphate kinase (ATP dIDP) (NDPK10), EC 2.7.4.6
   ATP + DIDP; 2'-deoxyinosine-5'-diphosphate(3-) <-> ADP + DITP(4-)  (cytosol)
   Genes: k141_285_38

7. Sulfate adenylyltransferase (SADT), EC 2.7.7.4
   ATP + H+ + Sulfate -> Adenosine 5'-phosphosulfate + Diphosphate  (cytosol)
   Genes: k141_219_8 or (k141_219_6 and k141_219_7)